Path2Models BMID000000140219: Nicotinate and nicotinamide metabolism
Organism: Klebsiella pneumoniae subsp. pneumoniae NTUH-K2044
19 reactions and 17 genes.
The model assigns no subsystems; reactions are grouped by the KEGG pathway of their KEGG reaction, so a group may be only a fragment of its pathway. Arrows are two-way because the pipeline did not curate directions.

1. L-aspartate:oxygen oxidoreductase, EC 1.4.3.16
   H(+) + hydrogen peroxide + Iminoaspartate <-> dioxygen + L-aspartate(1-)  (intracellular)
   Genes: KP1_4156
   KEGG R00481

2. L-aspartate:NADP+ oxidoreductase (deaminating), EC 1.4.1.21
   H(+) + H(+) + Iminoaspartate + NADPH <-> L-aspartate(1-) + NADP(+)  (intracellular)
   Genes: KP1_4156
   KEGG R07407

3. L-aspartate:NAD+ oxidoreductase (deaminating), EC 1.4.1.21
   H(+) + H(+) + NADH(2-) + Iminoaspartate <-> L-aspartate(1-) + NAD(+)  (intracellular)
   Genes: KP1_4156
   KEGG R07410

4. deamido-NAD+:ammonia ligase (AMP-forming), EC 6.3.1.5, 6.3.5.1
   H(+) + diphosphate(3-) + AMP + NAD(+) <-> NH4(+) + ATP + deamido-NAD(2-)  (intracellular)
   Genes: KP1_2260
   KEGG R00189

5. Deamino-NAD+ nucleotidohydrolase, EC 3.6.1.22, 3.6.1.9
   H2O + deamido-NAD(2-) <-> 2 H(+) + AMP + nicotinate beta-D-ribonucleotide  (intracellular)
   Genes: KP1_0236
   KEGG R03004

6. Nicotinate-nucleotide:pyrophosphate phosphoribosyltransferase (carboxylating), EC 2.4.2.19
   2 H(+) + 5-phosphoribosyl diphosphate + quinolinate(2-) <-> diphosphate(3-) + CO(2) + nicotinate beta-D-ribonucleotide  (intracellular)
   Genes: KP1_0932
   KEGG R03348

7. Nicotinate D-ribonucleotide phosphohydrolase, EC 3.1.3.5
   nicotinate beta-D-ribonucleotide + H2O <-> beta-D-ribosylnicotinate + phosphate  (intracellular)
   Genes: KP1_0788 or KP1_1339 or KP1_3928 or KP1_4376
   KEGG R03346

8. Nicotinate D-ribonucleoside:orthophosphate ribosyltransferase, EC 2.4.2.1
   H(+) + nicotinate + alpha-D-ribose 1-phosphate(2-) <-> beta-D-ribosylnicotinate + phosphate  (intracellular)
   Genes: KP1_0801
   KEGG R02295

9. ATP:nicotinamide-nucleotide adenylyltransferase, EC 2.7.7.1, 2.7.7.18
   H(+) + nicotinate beta-D-ribonucleotide + ATP <-> diphosphate(3-) + deamido-NAD(2-)  (intracellular)
   Genes: KP1_1626
   KEGG R03005

10. Deamido-NAD+:L-glutamine amido-ligase (AMP-forming), EC 6.3.1.5, 6.3.5.1
   H2O + ATP + deamido-NAD(2-) + L-glutamine zwitterion <-> H(+) + diphosphate(3-) + AMP + NAD(+) + L-glutamate  (intracellular)
   Genes: KP1_2260
   KEGG R00257

11. NAD+ phosphohydrolase, EC 3.6.1.22, 3.6.1.9, 6.5.1.2
   H2O + NAD(+) <-> 2 H(+) + AMP + beta-nicotinamide D-ribonucleotide  (intracellular)
   Genes: KP1_0236
   KEGG R00103

12. ATP:nicotinamide-nucleotide adenylyltransferase, EC 2.7.7.1, 2.7.7.18
   H(+) + ATP + beta-nicotinamide D-ribonucleotide <-> diphosphate(3-) + NAD(+)  (intracellular)
   Genes: KP1_1626
   KEGG R00137

13. ATP:NAD+ 2'-phosphotransferase, EC 2.7.1.23
   H(+) + NADP(+) + ADP <-> ATP + NAD(+)  (intracellular)
   Genes: KP1_4193 or KP1_0116 or KP1_2539 or KP1_2540
   KEGG R00104

14. NADPH:NAD+ oxidoreductase, EC 1.6.1.1, 1.6.1.2
   NADPH + NAD(+) <-> NADH(2-) + NADP(+)  (intracellular)
   Genes: KP1_0116 or KP1_2539 or KP1_2540 or KP1_4193
   KEGG R00112

15. Nicotinate D-ribonucleotide:diphosphate phosphoribosyltransferase, EC 2.4.2.11
   H(+) + nicotinate + 5-phosphoribosyl diphosphate <-> diphosphate(3-) + nicotinate beta-D-ribonucleotide  (intracellular)
   Genes: KP1_1937
   KEGG R01724

16. Nicotinamide ribonucleotide phosphohydrolase, EC 3.1.3.5
   H2O + beta-nicotinamide D-ribonucleotide <-> beta-nicotinamide D-riboside + phosphate  (intracellular)
   Genes: KP1_0788 or KP1_1339 or KP1_3928 or KP1_4376
   KEGG R02323

17. N-Ribosylnicotinamide:orthophosphate ribosyltransferase, EC 2.4.2.1
   H(+) + nicotinamide + alpha-D-ribose 1-phosphate(2-) <-> beta-nicotinamide D-riboside + phosphate  (intracellular)
   Genes: KP1_0801
   KEGG R02294

18. Nicotinamide amidohydrolase, EC 3.5.1.19
   H2O + nicotinamide <-> NH4(+) + nicotinate  (intracellular)
   Genes: KP1_2228
   KEGG R01268

19. glycerone phosphate:iminosuccinate alkyltransferase (cyclizing), EC 2.5.1.72
   Iminoaspartate + glycerone phosphate <-> 2 H2O + quinolinate(2-) + phosphate  (intracellular)
   Genes: KP1_1706
   KEGG R04292